Glycolysis / Gluconeogenesis in an organism or community that the file does not name
Subsystem of 4_Group3_ENRICHMENT (AuReMe/MeneVal), a genome-scale metabolic model of an organism or community that the file does not name. It holds 5 reactions and 5 genes.
The model file names no subsystems; reactions are grouped by the subsystem or pathway that their identifiers have in BiGG, VMH, KEGG or MetaCyc, so a group may be only a fragment of its pathway.

reaction | equation | compartment | EC | gene rule | PMID
DIHYDLIPACETRANS-RXN: acetyl-CoA:enzyme N6-(dihydrolipoyl)lysine S-acetyltransferase | dihydrolipoamide + acetyl-CoA -> S-acetyldihydrolipoamide + CoA | cytosol | - | c2807 | -
GLUCOSE-6-PHOSPHATE-1-EPIMERASE-RXN: alpha-D-Glucose 6-phosphate ketol-isomerase | α-D-glucose 6-phosphate <-> β-D-glucose 6-phosphate | cytosol | - | c4991 | -
RXN-12583: pyruvate:thiamin diphosphate acetaldehydetransferase (decarboxylating) | H+ + pyruvate + thiamine diphosphate -> 2-(α-hydroxyethyl)thiamine diphosphate + CO2 | cytosol | - | (c1004) or (c0142) | -
RXN0-5295: Arbutin 6-phosphate glucohydrolase | H2O + arbutin 6-phosphate -> hydroquinone + β-D-glucose 6-phosphate | cytosol | - | c4643 | -
RXN0-5297: Salicin 6-phosphate glucohydrolase | H2O + salicin 6-phosphate -> salicyl alcohol + β-D-glucose 6-phosphate | cytosol | - | c4643 | -